A KEGG organism pathway
Organism: Helicobacter pylori B38 (Prokaryotes > Bacteria > Campylobacterota > Helicobacter)
Genes are placed on KEGG's reference pathway by orthology. The organism may not use every step.
Only part of this genome's gene assignments is listed here.

[Genes]
  flgB (HELPY_1562): flagellar basal-body rod protein FlgB [K02387]
  flgC (HELPY_1561): flagellar basal-body rod protein FlgC [K02388]
  flgD (HELPY_0891): flagellar basal-body rod modification protein FlgD [K02389]
  flgE (HELPY_0482): flagellar hook protein FlgE [K02390]
  flgE_2 (HELPY_0892): flagellar hook protein FlgE [K02390]
  flgG (HELPY_0361): flagellar basal-body rod protein FlgF [K02391]
  flgG1 (HELPY_1589): flagellar basal-body rod protein FlgG [K02392]
  flgH (HELPY_0328): flagellar L-ring protein FlgH [K02393]
  flgI (HELPY_0251): flagellar P-ring protein FlgI [K02394]
  flgK (HELPY_1091): flagellar hook-associated protein 1 [K02396]
  flgL (HELPY_0301): flagellar hook-associated protein 3 FlgL [K02397]
  flhA (HELPY_0412): flagellar biosynthesis protein FlhA [K02400]
  flhB (HELPY_0594): flagellar biosynthesis protein FlhB [K02401]
  fliA (HELPY_0421): RNA polymerase sigma factor FliA [K02405]
  flaB (HELPY_0115): flagellin [K02406]
  flaA (HELPY_0771): flagellin [K02406]
  fliD (HELPY_0613): flagellar hook-associated protein 2 [K02407]
  fliE (HELPY_1560): flagellar hook-basal body complex protein FliE [K02408]
  fliF (HELPY_0354): flagellar M-ring protein FliF [K02409]
  fliG (HELPY_0355): flagellar motor switch protein FliG [K02410]
  fliH (HELPY_0356): flagellar assembly protein FliH [K02411]
  fliI (HELPY_1389): flagellum-specific ATP synthase [K02412; EC 7.4.2.8]
  fliL (HELPY_0548): flagellar protein FliL [K02415]
  fliM (HELPY_0422): flagellar motor switch protein FliM [K02416]
  fliY (HELPY_0423): flagellar motor switch protein FliN [K02417]
  fliN (HELPY_0791): flagellar motor switch protein FliN [K02417]
  fliP (HELPY_0687): flagellar biosynthesis protein FliP [K02419]
  fliQ (HELPY_1388): flagellar biosynthesis protein FliQ [K02420]
  fliR (HELPY_0176): flagellar biosynthesis protein FliR [K02421]
  fliS (HELPY_0612): flagellar secretion chaperone FliS [K02422]
  motA (HELPY_0542): chemotaxis protein MotA [K02556]
  motB (HELPY_0541): chemotaxis protein MotB [K02557]
  rpoD (HELPY_0085): RNA polymerase primary sigma factor [K03086]
  rpoN (HELPY_0652): RNA polymerase sigma-54 factor [K03092]

The pathway described above: Flagellar assembly - Helicobacter pylori B38
KEGG pathway hpb02040
Class: Cellular Processes > Cell motility
